AGORA2 Yersinia enterocolitica subsp enterocolitica WA 314: Xylene degradation
Organism: Yersinia enterocolitica subsp enterocolitica WA 314
3 reactions and 2 genes.

reaction | equation | compartment | EC | gene rule | PMID
2MBALDOR: 2-Methylbenzaldehyde: NADP+ Oxidoreductase | 2-Methylbenzaldehyde + H2O + NADP+ <-> 2-Methylbenzoic acid + 2 H+ + NADPH | cytosol | - | WP_005173540.1 | -
HMODAH: 2-Hydroxy-6-oxo-7-methylocta-2,4-dienoate acylhydrolase | 2-Hydroxy-6-oxo-7-methylocta-2,4-dienoate + H2O <-> H+ + Isobutyrate, 2-Methylpropanoate + 2-Oxopent-4-enoate | cytosol | - | YWA314_RS16000 | -
HMSALD: 2-hydroxymuconic semi-aldehyde (m-xylene) | Acetate + H+ + 2-Oxopent-4-enoate <-> 2-Hydroxy-6-oxo-hept-2,4-dienoate + H2O | cytosol | - | YWA314_RS16000 | -

Genes: WP_005173540.1, YWA314_RS16000